Quinone Biosynthesis in Yarrowia lipolytica
Subsystem of Genome-scale model of Yarrowia lipolytica W29 (Wheeldon-Lab/iyali26_gem), a genome-scale metabolic model of Yarrowia lipolytica. It holds 4 reactions and 12 genes.

1. 2 octaprenyl 6 hydroxyphenol methylase nuclear
   2 Octaprenyl 6 hydroxyphenol 5 repeating units + S Adenosyl L methionine -> H+_p+1 + 2 Octaprenyl 6 methoxyphenol 5 repeating units + S Adenosyl L homocysteine  (nucleus)
   Genes: YALI1_E01159g [YALI1E01159g] or YALI1_B11519g [YALI1B11519g] or YALI1_B19567g [YALI1B19567g] or YALI1_B27009g [YALI1B27009g] or YALI1_D13790g [YALI1D13790g]

2. Hydroxybenzoate octaprenyltransferase
   4-hydroxybenzoate + all trans Octaprenyl diphosphate 5 repeating units -> diphosphate + 3 Hexaprenyl 4 hydroxybenzoate  (cytoplasm)
   Genes: (YALI1_E11415g [YALI1E11415g] and YALI1_B21088g [YALI1B21088g]) or (YALI1_E16694g [YALI1E16694g] and YALI1_E33302g [YALI1E33302g]) or YALI1_D21543g [YALI1D21543g] or (YALI1_D17983g [YALI1D17983g] and YALI1_B21088g [YALI1B21088g])
   MetaNetX MNXR195450

3. Octaprenyl hydroxybenzoate decarboxylase
   H+_p+1 + 3 Hexaprenyl 4 hydroxybenzoate -> carbon dioxide + 2 Octaprenylphenol 5 repeating units  (cytoplasm)
   Genes: COBRAProtein572 [YALI1E07601g]

4. 2 Octaprenylphenol hydroxylase
   0.5 oxygen + 2 Octaprenylphenol 5 repeating units -> 2 Octaprenyl 6 hydroxyphenol 5 repeating units  (cytoplasm)
   MetaNetX MNXR102205